# Biosynthesis of nucleotide sugars - Psychrobacter sp. DAB_AL43B
KEGG pathway psyc01250
Organism: Psychrobacter sp. DAB_AL43B (Prokaryotes > Bacteria > other Gammaproteobacteria > Psychrobacter)
Derived from the reference map by orthology, which does not show that the pathway is active here.
Class: Pathway map

UDP-MurNAc biosynthesis, Fru-6P => UDP-MurNAc (module M00995, complete in this genome)
(1) D-Fructose 6-phosphate => D-Glucosamine 6-phosphate. L-Glutamine + D-Fructose 6-phosphate <=> L-Glutamate + D-Glucosamine 6-phosphate (R00768, EC 2.6.1.16). Catalysed by glutamine---fructose-6-phosphate transaminase (isomerizing): glmS (DABAL43B_2708).
(2) D-Glucosamine 6-phosphate => alpha-D-Glucosamine 1-phosphate. alpha-D-Glucosamine 1-phosphate <=> D-Glucosamine 6-phosphate (R02060, EC 5.4.2.10). Catalysed by phosphoglucosamine mutase: glmM (DABAL43B_1198).
(3) alpha-D-Glucosamine 1-phosphate => N-Acetyl-alpha-D-glucosamine 1-phosphate. Acetyl-CoA + alpha-D-Glucosamine 1-phosphate <=> CoA + N-Acetyl-alpha-D-glucosamine 1-phosphate (R05332, EC 2.3.1.157). Catalysed by bifunctional UDP-N-acetylglucosamine pyrophosphorylase / glucosamine-1-phosphate N-acetyltransferase: glmU (DABAL43B_2706).
(4) N-Acetyl-alpha-D-glucosamine 1-phosphate => UDP-N-acetyl-alpha-D-glucosamine. UTP + N-Acetyl-alpha-D-glucosamine 1-phosphate <=> Diphosphate + UDP-N-acetyl-alpha-D-glucosamine (R00416, EC 2.7.7.23). Catalysed by bifunctional UDP-N-acetylglucosamine pyrophosphorylase / glucosamine-1-phosphate N-acetyltransferase: glmU.
(5) UDP-N-acetyl-alpha-D-glucosamine => UDP-N-acetyl-3-(1-carboxyvinyl)-D-glucosamine. Phosphoenolpyruvate + UDP-N-acetyl-alpha-D-glucosamine <=> UDP-N-acetyl-3-(1-carboxyvinyl)-D-glucosamine + Orthophosphate (R00660, EC 2.5.1.7). Catalysed by UDP-N-acetylglucosamine 1-carboxyvinyltransferase: murA (DABAL43B_2501).
(6) UDP-N-acetyl-3-(1-carboxyvinyl)-D-glucosamine => UDP-N-acetylmuramate. UDP-N-acetylmuramate + NAD+ <=> UDP-N-acetyl-3-(1-carboxyvinyl)-D-glucosamine + NADH + H+ (R03191, EC 1.3.1.98). Catalysed by UDP-N-acetylmuramate dehydrogenase: murB (DABAL43B_1344). Alternatively: UDP-N-acetylmuramate + NADP+ <=> UDP-N-acetyl-3-(1-carboxyvinyl)-D-glucosamine + NADPH + H+ (R03192, EC 1.3.1.98). Catalysed by UDP-N-acetylmuramate dehydrogenase: murB.

CMP-KDO biosynthesis, ribulose-5P => CMP-KDO (module M00063, complete in this genome)
(1) D-Ribulose 5-phosphate => D-Arabinose 5-phosphate. D-Arabinose 5-phosphate <=> D-Ribulose 5-phosphate (R01530, EC 5.3.1.13). Catalysed by arabinose-5-phosphate isomerase: kdsD (DABAL43B_1322).
(2) D-Arabinose 5-phosphate => 3-Deoxy-D-manno-octulosonate 8-phosphate. 3-Deoxy-D-manno-octulosonate 8-phosphate + Orthophosphate <=> Phosphoenolpyruvate + D-Arabinose 5-phosphate + H2O (R03254, EC 2.5.1.55). Catalysed by 2-dehydro-3-deoxyphosphooctonate aldolase (KDO 8-P synthase): kdsA (DABAL43B_2155).
(3) 3-Deoxy-D-manno-octulosonate 8-phosphate => 3-Deoxy-D-manno-octulosonate. 3-Deoxy-D-manno-octulosonate 8-phosphate + H2O <=> 3-Deoxy-D-manno-octulosonate + Orthophosphate (R03350, EC 3.1.3.45). Catalysed by 3-deoxy-D-manno-octulosonate 8-phosphate phosphatase (KDO 8-P phosphatase): kdsC (DABAL43B_1323).
(4) 3-Deoxy-D-manno-octulosonate => CMP-3-deoxy-D-manno-octulosonate. CTP + 3-Deoxy-D-manno-octulosonate <=> Diphosphate + CMP-3-deoxy-D-manno-octulosonate (R03351, EC 2.7.7.38). Catalysed by 3-deoxy-manno-octulosonate cytidylyltransferase (CMP-KDO synthetase): kdsB (DABAL43B_1777).

UDP-MurNAc biosynthesis, anhMurNAc => UDP-MurNAc (module M00996, complete in this genome)
(1) 1,6-Anhydro-N-acetyl-beta-muramate => N-Acetylmuramic acid 6-phosphate. ATP + 1,6-Anhydro-N-acetyl-beta-muramate + H2O <=> ADP + N-Acetylmuramic acid 6-phosphate (R12755, EC 2.7.1.170). Catalysed by anhydro-N-acetylmuramic acid kinase: anmK (DABAL43B_2584).
(2) N-Acetylmuramic acid 6-phosphate => N-Acetylmuramate. N-Acetylmuramic acid 6-phosphate + H2O <=> N-Acetylmuramate + Orthophosphate (R11785, EC 3.1.3.105). Catalysed by N-acetyl-D-muramate 6-phosphate phosphatase: DABAL43B_0142.
(3) N-Acetylmuramate => N-Acetylmuramic acid alpha-1-phosphate. N-Acetylmuramate + ATP <=> N-Acetylmuramic acid alpha-1-phosphate + ADP (R11024, EC 2.7.1.221). Catalysed by N-acetylmuramate 1-kinase: DABAL43B_1975.
(4) N-Acetylmuramic acid alpha-1-phosphate => UDP-N-acetylmuramate. N-Acetylmuramic acid alpha-1-phosphate + UTP <=> UDP-N-acetylmuramate + Diphosphate (R11025, EC 2.7.7.99). Catalysed by N-acetyl-alpha-D-muramate 1-phosphate uridylyltransferase: DABAL43B_1974.

CMP-8eLeg5Ac7Ac biosynthesis, UDP-GlcNAc => CMP-8eLeg5Ac7Ac (module M01008, partly present)
(1) UDP-N-acetyl-alpha-D-glucosamine => UDP-2-acetamido-2,6-dideoxy-beta-L-arabino-hexos-4-ulose. UDP-N-acetyl-alpha-D-glucosamine <=> UDP-2-acetamido-2,6-dideoxy-beta-L-arabino-hexos-4-ulose + H2O (R09697, EC 4.2.1.115). Catalysed by UDP-N-acetylglucosamine 4,6-dehydratase: DABAL43B_0729.
(2) UDP-2-acetamido-2,6-dideoxy-beta-L-arabino-hexos-4-ulose => UDP-4-amino-4,6-dideoxy-N-acetyl-beta-L-idosamine. UDP-2-acetamido-2,6-dideoxy-beta-L-arabino-hexos-4-ulose + L-Glutamate <=> UDP-4-amino-4,6-dideoxy-N-acetyl-beta-L-idosamine + 2-Oxoglutarate (R12606, EC 2.6.1.-). Catalysed by UDP-4-amino-4,6-dideoxy-N-acetyl-beta-L-idosamine transaminase / UDP-N-acetylbacillosamine transaminase: DABAL43B_0730.
(3) UDP-4-amino-4,6-dideoxy-N-acetyl-beta-L-idosamine => UDP-2,4-diacetamido-2,4,6-trideoxy-beta-L-idose. UDP-4-amino-4,6-dideoxy-N-acetyl-beta-L-idosamine + Acetyl-CoA <=> UDP-2,4-diacetamido-2,4,6-trideoxy-beta-L-idose + CoA (R12561, EC 2.3.1.-). Catalysed by UDP-4-amino-4,6-dideoxy-N-acetyl-beta-L-idosamine acetyltransferase: neuD (DABAL43B_0733).
(4) UDP-2,4-diacetamido-2,4,6-trideoxy-beta-L-idose <=> UDP-2,4-diacetamido-2,4,6-trideoxy-beta-L-gulose (R12563, EC 5.1.3.-). Catalysed by UDP-2,4-diacetamido-2,4,6-trideoxy-beta-L-idose 2-epimerase: neuC (DABAL43B_0731).
(5) UDP-2,4-diacetamido-2,4,6-trideoxy-beta-L-gulose => 2,4-Diacetamido-2,4,6-trideoxy-beta-L-gulose. UDP-2,4-diacetamido-2,4,6-trideoxy-beta-L-gulose + H2O <=> 2,4-Diacetamido-2,4,6-trideoxy-beta-L-gulose + UDP (R12564, EC 3.6.1.-). Catalysed by UDP-2,4-diacetamido-2,4,6-trideoxy-beta-L-gulopyranose hydrolase / UDP-2-acetamido-4-(D-alanylamino)-2,4,6-trideoxy-alpha-D-mannopyranose hydrolase: DABAL43B_0734.
(6) 2,4-Diacetamido-2,4,6-trideoxy-beta-L-gulose => 5,7-Diacetamido-3,5,7,9-tetradeoxy-L-glycero-D-galacto-non-2-ulosonic acid. 2,4-Diacetamido-2,4,6-trideoxy-beta-L-gulose + Phosphoenolpyruvate + H2O <=> 5,7-Diacetamido-3,5,7,9-tetradeoxy-L-glycero-D-galacto-non-2-ulosonic acid + Orthophosphate (R12565, EC 2.5.1.-). Catalysed by 2,4-diacetamido-2,4,6-trideoxy-beta-L-gulose transferase: neuB (DABAL43B_0732).
(7) 5,7-Diacetamido-3,5,7,9-tetradeoxy-L-glycero-D-galacto-non-2-ulosonic acid => CMP-5,7-diacetamido-3,5,7,9-tetradeoxy-L-glycero-D-galacto-non-2-ulosonic acid. Reaction R12568. No gene is listed for this step.

UDP-QuiNAc biosynthesis, UDP-GlcNAc => UDP-QuiNAc (module M01009, partly present)
(1) UDP-N-acetyl-alpha-D-glucosamine => UDP-2-acetamido-4-dehydro-2,6-dideoxyglucose. UDP-N-acetyl-alpha-D-glucosamine <=> UDP-2-acetamido-4-dehydro-2,6-dideoxyglucose + H2O (R10266, EC 4.2.1.135). Catalysed by UDP-N-acetylglucosamine 4,6-dehydratase: DABAL43B_0729.
(2) UDP-2-acetamido-4-dehydro-2,6-dideoxyglucose => UDP-2-acetamido-2,6-dideoxy-alpha-D-glucose. UDP-2-acetamido-4-dehydro-2,6-dideoxyglucose + NADPH + H+ <=> UDP-2-acetamido-2,6-dideoxy-alpha-D-glucose + NADP+ (R12556, EC 1.1.1.426). Catalysed by UDP-N-acetyl-alpha-D-quinovosamine dehydrogenase: wbpV (DABAL43B_0742). Alternatively: UDP-2-acetamido-4-dehydro-2,6-dideoxyglucose + NADH + H+ <=> UDP-2-acetamido-2,6-dideoxy-alpha-D-glucose + NAD+ (R12760, EC 1.1.1.426). Catalysed by UDP-N-acetyl-alpha-D-quinovosamine dehydrogenase: wbpV.

UDP-Glc biosynthesis, Glc => UDP-Glc (module M00549, partly present)
(1) alpha-D-Glucose => alpha-D-Glucose 6-phosphate. Reaction R01786 or R02189. No gene is listed for this step.
(2) alpha-D-Glucose 6-phosphate => D-Glucose 1-phosphate. D-Glucose 1-phosphate <=> alpha-D-Glucose 6-phosphate (R00959, EC 5.4.2.2). Catalysed by phosphomannomutase / phosphoglucomutase: algC (DABAL43B_0673).
(3) D-Glucose 1-phosphate => UDP-glucose. UTP + D-Glucose 1-phosphate <=> Diphosphate + UDP-glucose (R00289, EC 2.7.7.9). Catalysed by UTP--glucose-1-phosphate uridylyltransferase: galU (DABAL43B_0128).

dTDP-L-Rha biosynthesis, Glc-1P => dTDP-L-Rha (module M00793, partly present)
(1) D-Glucose 1-phosphate => dTDP-glucose. dTTP + D-Glucose 1-phosphate <=> Diphosphate + dTDP-glucose (R02328, EC 2.7.7.24). Catalysed by glucose-1-phosphate thymidylyltransferase: rfbA (DABAL43B_1653).
(2) dTDP-glucose => dTDP-4-oxo-6-deoxy-D-glucose. dTDP-glucose <=> dTDP-4-oxo-6-deoxy-D-glucose + H2O (R06513, EC 4.2.1.46). Catalysed by dTDP-glucose 4,6-dehydratase: rfbB (DABAL43B_1654).
(3) dTDP-4-oxo-6-deoxy-D-glucose => dTDP-4-dehydro-beta-L-rhamnose. Reaction R06514. No gene is listed for this step.
(4) dTDP-4-dehydro-beta-L-rhamnose => dTDP-L-rhamnose. Reaction R02777. No gene is listed for this step.

Further reactions
* UDP-2-acetamido-4-dehydro-2,6-dideoxyglucose => UDP-2-acetamido-4-amino-2,4,6-trideoxy-alpha-D-glucose. UDP-2-acetamido-4-amino-2,4,6-trideoxy-alpha-D-glucose + 2-Oxoglutarate <=> UDP-2-acetamido-4-dehydro-2,6-dideoxyglucose + L-Glutamate (R04529, EC 2.6.1.34). Catalysed by UDP-4-amino-4,6-dideoxy-N-acetyl-beta-L-idosamine transaminase / UDP-N-acetylbacillosamine transaminase: DABAL43B_0730.
* UDP-2-acetamido-4-(D-alanylamino)-2,4,6-trideoxy-alpha-D-mannopyranose => 2-Acetamido-4-(D-alanylamino)-2,4,6-trideoxy-D-mannopyranose. UDP-2-acetamido-4-(D-alanylamino)-2,4,6-trideoxy-alpha-D-mannopyranose + H2O <=> 2-Acetamido-4-(D-alanylamino)-2,4,6-trideoxy-D-mannopyranose + UDP (R12559, EC 3.6.1.-). Catalysed by UDP-2,4-diacetamido-2,4,6-trideoxy-beta-L-gulopyranose hydrolase / UDP-2-acetamido-4-(D-alanylamino)-2,4,6-trideoxy-alpha-D-mannopyranose hydrolase: DABAL43B_0734.
* UDP-2-acetamido-3-amino-2,3-dideoxy-alpha-D-glucuronate => UDP-2,3-diacetamido-2,3-dideoxy-alpha-D-glucuronate. Acetyl-CoA + UDP-2-acetamido-3-amino-2,3-dideoxy-alpha-D-glucuronate <=> CoA + UDP-2,3-diacetamido-2,3-dideoxy-alpha-D-glucuronate (R10100, EC 2.3.1.201). Catalysed by UDP-2-acetamido-3-amino-2,3-dideoxy-glucuronate N-acetyltransferase: DABAL43B_1652.
* D-Mannose 6-phosphate <=> D-Mannose 1-phosphate (R01818, EC 5.4.2.8). Catalysed by phosphomannomutase: manB (DABAL43B_0131); phosphomannomutase / phosphoglucomutase: algC.
* UDP-glucose => UDP-glucuronate. UDP-glucose + H2O + 2 NAD+ <=> UDP-glucuronate + 2 NADH + 2 H+ (R00286, EC 1.1.1.22). Catalysed by UDPglucose 6-dehydrogenase: ugd (DABAL43B_0130).
* UDP-glucose <=> UDP-alpha-D-galactose (R00291, EC 5.1.3.2). Catalysed by UDP-glucose 4-epimerase: galE (DABAL43B_0127).
* alpha-D-Glucose 6-phosphate <=> D-Fructose 6-phosphate (R13199, EC 5.3.1.9). Catalysed by glucose-6-phosphate isomerase: pgi (DABAL43B_0129).
* N-Acetyl-D-glucosamine => N-Acetyl-alpha-D-glucosamine 1-phosphate. N-Acetyl-D-glucosamine + ATP <=> N-Acetyl-alpha-D-glucosamine 1-phosphate + ADP (R08968, EC 2.7.1.162, 2.7.1.-). Catalysed by N-acetylmuramate 1-kinase: DABAL43B_1975.

Modules complete in this genome
* CMP-KDO biosynthesis, ribulose-5P => CMP-KDO (M00063)
* UDP-GlcNAc biosynthesis, prokaryotes, Fru-6P => UDP-GlcNAc (M00909)
* UDP-MurNAc biosynthesis, Fru-6P => UDP-MurNAc (M00995)
* UDP-MurNAc biosynthesis, anhMurNAc => UDP-MurNAc (M00996)
